NceranaePA08_1199 (maureencarey/paradigm), a genome-scale metabolic model of an organism or community that the file does not name: subsystems with one or two reactions
The model file names no subsystems; reactions are grouped by the subsystem or pathway that their identifiers have in BiGG, VMH, KEGG or MetaCyc, so a group may be only a fragment of its pathway.

Methionine Metabolism
1. Methionine adenosyltransferase (METAT), EC 2.5.1.6
   ATP + H2O + L-Methionine => S-Adenosyl-L-methionine + Phosphate + Diphosphate  (cytosol)
   Genes: AAJ76_2600043692-t41_1-p1
2. Diphthine synthase (DIPS), EC 2.1.1.98
   S-Adenosyl-L-methionine + 2 3 Carboxy 3 aminopropyl L histidine => S-Adenosyl-L-homocysteine + 2 3 Carboxy 3 methylammonio propyl L histidine + H+  (cytosol)
   Genes: AAJ76_3700033649-t41_1-p1

Biomass and maintenance functions
1. Nucleoside-triphosphatase (ATP) (NTP1), EC 3.6.4.11, 3.6.3.27, 3.6.4.2, 3.6.3.15, 3.6.4.4, 3.6.3.12, 3.6.3.20, 3.6.4.9, 3.6.3.25, 3.6.3.28, 3.6.3.22, 3.6.3.5, 3.6.3.37, 3.6.3.50, 3.6.3.51, 3.6.3.6, 3.6.3.7, 3.6.4.12, 3.6.3.46, 3.6.4.3, 3.6.4.6, 3.6.3.1, 3.6.3.9, 3.6.3.19, 3.6.3.39, 3.6.3.54, 3.6.4.10, 3.6.1.3, 3.6.4.8, 3.6.3.38, 3.6.3.26, 3.6.3.3, 3.6.3.2, 3.6.3.23, 3.6.3.21, 3.6.3.29, 3.6.3.42, 3.6.3.17, 3.6.3.40, 3.6.3.32, 3.6.3.43, 3.6.3.47, 3.6.3.30, 3.6.3.31, 3.6.3.44, 3.6.3.4, 3.6.1.8, 3.6.3.48, 3.6.3.53, 3.6.4.1, 3.6.3.8, 3.6.4.5, 3.6.3.18, 3.6.3.24, 3.6.1.5, 3.6.3.36, 3.6.3.14, 3.6.3.34, 3.6.3.41, 3.6.3.35, 3.6.4.7, 3.6.3.33, 3.6.3.52, 3.6.4.13, 3.6.3.10, 3.6.3.11, 3.6.3.16, 3.6.1.15, 3.6.3.49
   ATP + H2O => ADP + H+ + Phosphate  (cytosol)
   Genes: AAJ76_1040006841-t41_1-p1 or AAJ76_210002401-t41_1-p1 or AAJ76_4900027520-t41_1-p1 or AAJ76_840002535-t41_1-p1 or AAJ76_970009050-t41_1-p1
2. ATP maintenance requirement (ATPM), EC 3.6.4.11, 3.6.3.27, 3.6.4.2, 3.6.3.15, 3.6.4.4, 3.6.3.12, 3.6.3.20, 3.6.4.9, 3.6.3.25, 3.6.3.28, 3.6.3.22, 3.6.3.5, 3.6.3.37, 3.6.3.50, 3.6.3.51, 3.6.3.6, 3.6.3.7, 3.6.4.12, 3.6.3.46, 3.6.4.3, 3.6.4.6, 3.6.3.1, 3.6.3.9, 3.6.3.19, 3.6.3.39, 3.6.3.54, 3.6.4.10, 3.6.1.3, 3.6.4.8, 3.6.3.38, 3.6.3.26, 3.6.3.3, 3.6.3.2, 3.6.3.23, 3.6.3.21, 3.6.3.29, 3.6.3.42, 3.6.3.17, 3.6.3.40, 3.6.3.32, 3.6.3.43, 3.6.3.47, 3.6.3.30, 3.6.3.31, 3.6.3.44, 3.6.3.4, 3.6.1.8, 3.6.3.48, 3.6.3.53, 3.6.4.1, 3.6.3.8, 3.6.4.5, 3.6.3.18, 3.6.3.24, 3.6.1.5, 3.6.3.36, 3.6.3.14, 3.6.3.34, 3.6.3.41, 3.6.3.35, 3.6.4.7, 3.6.3.33, 3.6.3.52, 3.6.4.13, 3.6.3.10, 3.6.3.11, 3.6.3.16, 3.6.1.15, 3.6.3.49
   ATP + H2O => ADP + H+ + Phosphate  (cytosol)

Aminosugars metabolism
1. N acetylglucosamine 6 phosphate synthase (ACGAM6PS), EC 2.3.1.4
   Acetyl-CoA + D-Glucosamine 6-phosphate => N-Acetyl-D-glucosamine 6-phosphate + CoA + H+  (cytosol)
   Genes: AAJ76_540009776-t41_1-p1
2. Phosphoacetylglucosamine mutase (ACGAMPM), EC 5.4.2.3
   N-Acetyl-D-glucosamine 6-phosphate => N-Acetyl-D-glucosamine 1-phosphate  (cytosol)
   Genes: AAJ76_500027606-t41_1-p1

Arabinose Metabolism
1. D arabinose 1 dehydrogenase  NADP (ARAB1D2), EC 1.1.1.117
   D Arabinose + NADP+ => D Arabinono 1 4 lactone + H+ + NADPH  (cytosol)
   Genes: AAJ76_1000167844-t41_1-p1
2. ARAB1D1, EC 1.1.1.116, 1.1.1.117
   D Arabinose + NAD+ => D Arabinono 1 4 lactone + H+ + NADH  (cytosol)
   Genes: AAJ76_1000167844-t41_1-p1

Transport, Peroxisomal
1. H2O transport  peroxisomal (H2Otp)
   H2O [cytosol] => H2O [compartment x]
   Genes: AAJ76_400090413-t41_1-p1

Teichoic acid biosynthesis
1. Glycerol-3-phosphate cytidylyltransferase (G3PCT), EC 2.7.7.39
   CTP + Glycerol 3-phosphate + H+ => CDPglycerol + Diphosphate  (cytosol)
   Genes: AAJ76_3000017096-t41_1-p1 or AAJ76_4900031547-t41_1-p1

Gluconeogenesis
1. Pyruvate dehydrogenase (lipoamide) (PDHa), EC 1.2.4.1
   H+ + Lipoamide + Pyruvate => S-Acetyldihydrolipoamide + CO2  (cytosol)
   Genes: AAJ76_730007221-t41_1-p1

ATP-driven transport
1. L-arginine transport via ABC system (ARGabc), EC 3.6.3.21
   L-Arginine [extracellular space] + ATP [cytosol] + H2O [cytosol] => ADP [cytosol] + L-Arginine [cytosol] + H+ [cytosol] + Phosphate [cytosol]
   Genes: AAJ76_210008340-t41_1-p1

Lipid & Cell Wall Metabolism
1. GRTT2
   3-hydroxy-geranyl diphsophate + Isopentenyl diphosphate => 3-hydroxy-farnesyl diphosphate + Diphosphate  (cytosol)
   Genes: AAJ76_2200035601-t41_1-p1
2. FRTT2
   3-hydroxy-farnesyl diphosphate + Isopentenyl diphosphate => 3-hydroxy-geranylgeranyl diphosphate + Diphosphate  (cytosol)
   Genes: AAJ76_2200035601-t41_1-p1

Transport, chloroplast
1. H2O transport, chloroplast (H2Oth)
   H2O [cytosol] => H2O [chloroplast]
   Genes: AAJ76_400090413-t41_1-p1

Drug metabolism - other enzymes
1. Cytochrome P-450 reductase, cytosol (CYTP450R), EC 1.6.2.4
   Oxidized flavoprotein (cytochrome P-450) + H+ + NADPH => Reduced flavoprotein (cytochrome P-450) + NADP+  (cytosol)
   Genes: AAJ76_200094317-t41_1-p1

Nitrogen metabolism
1. Nitrate reductase (NADH) (NITR), EC 1.7.1.1, 1.7.1.2
   H+ + NADH + Nitrate => H2O + NAD+ + Nitrite  (cytosol)
   Genes: AAJ76_2000120738-t41_1-p1

Benzoate degradation
1. 3-oxoadipyl-CoA thiolase (3OXCOAT), EC 2.3.1.174, 2.3.1.16
   CoA + 3-Oxoadipyl-CoA => Acetyl-CoA + Succinyl-CoA  (cytosol)
   Genes: AAJ76_600069452-t41_1-p1

Pyruvate metabolism
1. Acetyl-CoA synthetase (ACS), EC 6.2.1.1
   Acetate + ATP + CoA => Acetyl-CoA + AMP + Diphosphate  (cytosol)
   Genes: AAJ76_2200054417-t41_1-p1 or AAJ76_970005584-t41_1-p1

Alanine and Aspartate Metabolism
1. Asparagine synthase (glutamine-hydrolysing) (ASNS1), EC 6.3.5.4
   L-Aspartate + ATP + L-Glutamine + H2O => AMP + L-Asparagine + L-Glutamate + H+ + Diphosphate  (cytosol)
   Genes: AAJ76_1900051237-t41_1-p1
2. Asparagine synthetase (ASNS2), EC 6.3.1.1, 6.3.5.4
   L-Aspartate + ATP + Ammonium => AMP + L-Asparagine + H+ + Diphosphate  (cytosol)
   Genes: AAJ76_2500021695-t41_1-p1

Glycine and Serine Metabolism
1. Glycine C-acetyltransferase (GLYAT), EC 2.3.1.29, 2.3.1.37
   Acetyl-CoA + Glycine => L-2-Amino-3-oxobutanoate + CoA  (cytosol)
   Genes: AAJ76_600098093-t41_1-p1

ROS Detoxification
1. Superoxide dismutase (SPODM), EC 1.15.1.1
   2 H+ + 2 Superoxide anion => Hydrogen peroxide + O2  (cytosol)
   Genes: AAJ76_210003439-t41_1-p1

Cofactor and Prosthetic Group Metabolism
1. Hydrogen peroxide reductase (thioredoxin) (THIORDXi), EC 1.11.1.16
   Hydrogen peroxide + Reduced thioredoxin => 2 H2O + Oxidized thioredoxin  (cytosol)
   Genes: AAJ76_280004776-t41_1-p1

Pentose and glucuronate interconversions
1. Arabinose reductase (ARABR), EC 1.1.1.2, 1.1.1.21
   L-Arabinose + H+ + NADPH => L Arabinitol + NADP+  (cytosol)
   Genes: AAJ76_1000167844-t41_1-p1

Riboflavin metabolism
1. 2 5 diamino 6 ribitylamino 4 3H  pyrimidinone 5  phosphate deaminase (DRTPPD)
   2 5 diamino 6 ribitylamino 4 3H pyrimidinone 5 phosphate + H2O + H+ => 5-Amino-6-(5'-phosphoribitylamino)uracil + Ammonium  (cytosol)
   Genes: AAJ76_1200027487-t41_1-p1

Cholesterol metabolism
1. Farnesyltranstransferase (FRTT), EC 2.5.1.29
   Farnesyl diphosphate + Isopentenyl diphosphate => Geranylgeranyl diphosphate + Diphosphate  (cytosol)
   Genes: AAJ76_2200035601-t41_1-p1
2. Hydroxymethylglutaryl CoA synthase (HMGCOAS), EC 2.3.3.10
   CoA + H+ + Hydroxymethylglutaryl CoA => Acetoacetyl-CoA + Acetyl-CoA + H2O  (cytosol)
   Genes: AAJ76_900056928-t41_1-p1

Transport, Mitochondrial
1. H2O transport  mitochondrial (H2Otm)
   H2O [cytosol] => H2O [mitochondrion]
   Genes: AAJ76_400090413-t41_1-p1 (can also be spontaneous)

Xylose Metabolism
1. Xylose reductase (XYLR), EC 1.1.1.21, 1.1.1.307
   H+ + NADPH + D-Xylose => NADP+ + Xylitol  (cytosol)
   Genes: AAJ76_1000167844-t41_1-p1

Pyrimidine metabolism
1. Nucleoside-triphosphatase (UTP) (NTP7), EC 3.6.1.39, 3.6.1.5, 3.6.1.15
   H2O + UTP => H+ + Phosphate + UDP  (cytosol)
   Genes: AAJ76_970009050-t41_1-p1

Starch and sucrose metabolism
1. Alpha,alpha-trehalase (TREHe), EC 3.2.1.28
   H2O + Trehalose => 2 D-Glucose  (extracellular space)
   Genes: AAJ76_3700001445-t41_1-p1

Amino sugar and nucleotide sugar metabolism
1. L-glutamine:D-fructose-6-phosphate isomerase (deaminating) (GF6PTA_1), EC 2.6.1.16
   Beta-D-Fructose 6-phosphate + L-Glutamine => D-Glucosamine 6-phosphate + L-Glutamate  (cytosol)
   Genes: AAJ76_3600026320-t41_1-p1

Carbohydrates and related molecules
1. Arabinose reductase (ARABRr), EC 1.1.1.2, 1.1.1.21
   L-Arabinose + H+ + NADPH => L Arabinitol + NADP+  (cytosol)
   Genes: AAJ76_600056886-t41_1-p1

Phosphate and sulfur
1. Sulfite reductase  NADPH2 (SULR_1), EC 1.8.1.2
   3 H2O + Hydrogen sulfide + 3 NADP+ => 4 H+ + 3 NADPH + Sulfite  (cytosol)
   Genes: AAJ76_200094317-t41_1-p1

Inorganic Ion Transport and Metabolism
1. Zinc (Zn+2) ABC transporter, efflux (periplasm) (ZN2abcpp), EC 3.6.3.5
   ATP [cytosol] + H2O [cytosol] + Zinc [cytosol] => ADP [cytosol] + H+ [cytosol] + Phosphate [cytosol] + Zinc [periplasm]
   Genes: AAJ76_2300028155-t41_1-p1

Complex Alcohol Metabolism
1. Aldehyde dehydrogenase  2 methylbutanol  NADP (ALCD22yi), EC 1.1.1.2, 1.1.1.21
   2 methylbutyraldehyde + H+ + NADPH => 2 methyl 1 butanol + NADP+  (cytosol)
   Genes: AAJ76_1000167844-t41_1-p1

Other Amino Acid Metabolism
1. Glycylpeptide N tetradecanoyltransferase (GLPT), EC 2.3.1.97
   Glycylpeptide + Tetradecanoyl-CoA (n-C14:0CoA) => CoA + N Tetradecanoylglycylpeptide  (cytosol)
   Genes: AAJ76_1400029376-t41_1-p1

Purine metabolism
1. Nucleoside diphosphate kinase  ATPIDP (NDPK9), EC 2.7.4.6
   ATP + IDP => ADP + ITP  (cytosol)
   Genes: AAJ76_2000044444-t41_1-p1

Phospholipid Metabolism
1. Phospholipase B  phosphatidylcholine   yeast specific (PLBPC_SC)
   H2O + 0.005 Phosphatidylcholine yeast specific => 0.02 Decanoate (n-C10:0) + 0.06 Dodecanoate (n-C12:0) + 0.5 Sn-Glycero-3-phosphocholine + H+ + 0.27 Hexadecanoate (n-C16:0) + 0.17 Hexadecenoate (n-C16:1) + 0.05 Octadecanoate (n-C18:0) + 0.24 Octadecenoate (n-C18:1) + 0.09 Octadecadienoate n C182 + 0.1 Tetradecanoate (n-C14:0)  (cytosol)
   Genes: AAJ76_3100020143-t41_1-p1

Sphingolipid metabolism
1. Serine C palmitoyltransferase (SERPT), EC 2.3.1.50
   H+ + Palmitoyl-CoA (n-C16:0CoA) + L-Serine => 3 Dehydrosphinganine + CO2 + CoA  (cytosol)
   Genes: (AAJ76_5600021672-t41_1-p1 and AAJ76_600098093-t41_1-p1) or AAJ76_600098093-t41_1-p1

Quinone Biosynthesis
1. HBZOPT6
   4-Hydroxybenzoate + All-trans-Octaprenyl diphosphate (5 repeating units) => 3 Hexaprenyl 4 hydroxybenzoate + Diphosphate  (cytosol)
   Genes: AAJ76_200080695-t41_1-p1 or AAJ76_2200035601-t41_1-p1

Nitrite metabolism
1. NTRARz
   Nitrate + Reduced thioredoxin => H2O + Nitrite + Oxidized thioredoxin  (cytosol)
   Genes: AAJ76_280004776-t41_1-p1

Cell wall
1. Lipoteichoic acid synthesis  n24   unliked  D alanine substituted (LIPO3S24_BS)
   2400 D-Alanine + 2400 ATP + 2400 CDPglycerol + Diglucosyl 1 2 diacylglycerol + 2400 H2O => 2400 AMP + 2400 CMP + 4800 H+ + Lipoteichoic acid n24 linked D alanine substituted + 2400 Diphosphate  (cytosol)
   Genes: AAJ76_700015829-t41_1-p1

Arginine and proline metabolism
1. Aminopeptidase (pro-gly) (AMPTASEPG)
   H2O + L-Prolinylglycine => Glycine + L-Proline  (cytosol)
   Genes: AAJ76_310009488-t41_1-p1 or AAJ76_3300022746-t41_1-p1 or AAJ76_790009990-t41_1-p1

Anaplerotic Reactions
1. Inorganic diphosphatase (PPA), EC 3.6.1.1
   H2O + Diphosphate => H+ + 2 Phosphate  (cytosol)
   Genes: AAJ76_900075697-t41_1-p1

Fatty Acid Degradation
1. Fatty acid  CoA ligase  tetradecanoate (FACOAL140)
   ATP + CoA + Tetradecanoate (n-C14:0) => AMP + Diphosphate + Tetradecanoyl-CoA (n-C14:0CoA)  (cytosol)
   Genes: AAJ76_700015829-t41_1-p1

Translation
1. Pseudouridylate synthase (PSUDS)
   2 H+ + Alpha-D-Ribose 5-phosphate + Uracil => H2O + Pseudouridine 5 phosphate C9H11N2O9P  (cytosol)
   Genes: AAJ76_1200027487-t41_1-p1

Central Metabolism
1. Glycerol-3-phosphate dehydrogenase (FAD) (G3PD), EC 1.1.99.5, 1.1.5.3
   FAD + Glycerol 3-phosphate => Dihydroxyacetone phosphate + FADH2  (cytosol)
   Genes: AAJ76_700021646-t41_1-p1

Transport, flagella
1. H2O periplasm transport (H2Otf)
   H2O [cytosol] => H2O [compartment f]
   Genes: AAJ76_400090413-t41_1-p1

N-Glycan biosynthesis
1. Dolichyl-phosphate beta-D-mannosyltransferase (DOLPMT)
   Dolichol phosphate C15H27O4P + GDP-D-mannose => Dolichyl phosphate D mannose + GDP  (cytosol)
   Genes: AAJ76_1150009092-t41_1-p1

Alternate Carbon, Butanediol Metabolism
1. Acetoin dehydrogenase (ACTD2)
   R Acetoin + CoA + NAD+ => Acetaldehyde + Acetyl-CoA + H+ + NADH  (cytosol)
   Genes: (AAJ76_3800023583-t41_1-p1 and AAJ76_730007221-t41_1-p1) or AAJ76_800019192-t41_1-p1

Pyruvate metabolism;Glyoxylate metabolism
1. (FeFe)-hydrogenase, cytoplasm (HYDA), EC 1.12.7.2, 1.12.99.-
   2 Reduced ferredoxin => 2 Oxidized ferredoxin + Hydrogen + 2 H+  (cytosol)

Amino acids and related molecules
1. Gamma glutamyltransferase (GGTAe2), EC 3.4.19.13
   Reduced glutathione + H2O => Cys Gly + L-Glutamate  (extracellular space)

Phosphoglycerolipid metabolism
1. CDP-diacylglycerol synthase (18:1(9Z)/16:0) (CDPDAGS_OLE_PALM)
   CTP + H+ + 1-(9Z)-octadecenoyl,2-hexadecanoyl-sn-glycerol 3-phosphate => CDP-1-(11Z)-octadecenoyl,2-hexadecanoyl-sn-glycerol + Diphosphate  (cytosol)

Folate Metabolism
1. Tetrahydrofolate aminomethyltransferase (THFAT), EC 2.1.2.10
   H2O + 5,10-Methenyltetrahydrofolate => 5-Formyltetrahydrofolate + H+  (cytosol)

Selenoamino acid metabolism
1. Selenite:ferredoxin oxidoreductase, cytosol (SELTORc), EC 1.8.7.1
   6 Reduced ferredoxin + Selenite => 6 Oxidized ferredoxin + 3 H2O + 6 H+ + Selenide  (cytosol)

Energy Metabolism
1. ATP synthase (10 protons for three ATP) (ATPS10_3)
   3 ADP [cytosol] + 10 H+ [extracellular space] + 3 Phosphate [cytosol] => 3 ATP [cytosol] + 3 H2O [cytosol] + 7 H+ [cytosol]

Glycolysis/Gluconeogensis/Butanoate metabolism
1. Acetolactate synthase (step 1) (ACLSa)
   H+ + Pyruvate + Thiamine diphosphate => 2-(alpha-Hydroxyethyl)thiamine diphosphate + CO2  (cytosol)